Metabolic pathways - Acinetobacter seifertii (part 3 of 8)
KEGG pathway asei01100
Organism: Acinetobacter seifertii (Prokaryotes > Bacteria > other Gammaproteobacteria > Acinetobacter)
The steps and any description are KEGG's general ones. This genome's genes are matched to them by orthology.

Glyoxylate cycle (module M00012, complete in this genome)
Step 3: cis-Aconitate <=> Isocitrate. Reaction R01900 (I8T81_07095, acnA), as in step 2 of module M00009.
Step 4: Isocitrate <=> Glyoxylate. Isocitrate <=> Succinate + Glyoxylate (R00479, EC 4.1.3.1). Catalysed by isocitrate/methylisocitrate lyase: I8T81_13980.
Step 5: Acetyl-CoA + Glyoxylate <=> (S)-Malate. (S)-Malate + CoA <=> Acetyl-CoA + H2O + Glyoxylate (R00472, EC 2.3.3.9). Catalysed by malate synthase: I8T81_10635.
Step 6: (S)-Malate <=> Oxaloacetate. Reaction R00342 (I8T81_02540), as in step 10 of module M00009.

Threonine biosynthesis, aspartate => homoserine => threonine (module M00018, complete in this genome)
Step 1: L-Aspartate <=> 4-Phospho-L-aspartate. Reaction R00480 (I8T81_13225), as in step 1 of module M00016.
Step 2: 4-Phospho-L-aspartate <=> L-Aspartate 4-semialdehyde. Reaction R02291 (asd), as in step 2 of module M00016.
Step 3: L-Aspartate 4-semialdehyde <=> L-Homoserine. L-Homoserine + NAD+ <=> L-Aspartate 4-semialdehyde + NADH + H+ (R01773, EC 1.1.1.3). Catalysed by homoserine dehydrogenase: I8T81_10110, I8T81_17535. Alternatively: L-Homoserine + NADP+ <=> L-Aspartate 4-semialdehyde + NADPH + H+ (R01775, EC 1.1.1.3). Catalysed by homoserine dehydrogenase: I8T81_10110, I8T81_17535.
Step 4: L-Homoserine <=> O-Phospho-L-homoserine. ATP + L-Homoserine <=> ADP + O-Phospho-L-homoserine (R01771, EC 2.7.1.39). Catalysed by phosphoserine / homoserine phosphotransferase: thrH (I8T81_03660); homoserine kinase type II: I8T81_01380.
Step 5: O-Phospho-L-homoserine <=> L-Threonine. O-Phospho-L-homoserine + H2O <=> L-Threonine + Orthophosphate (R01466, EC 4.2.3.1). Catalysed by threonine synthase: I8T81_17540.

Purine degradation, xanthine => urea (module M00546, complete in this genome)
Step 1: Xanthine <=> Urate. Xanthine + NAD+ + H2O <=> Urate + NADH + H+ (R02103, EC 1.17.1.4). Catalysed by xanthine dehydrogenase small subunit: xdhA (I8T81_05605); xanthine dehydrogenase large subunit: xdhB (I8T81_05610).
Step 2: Urate <=> 5-Hydroxyisourate. Urate + NADH + H+ + Oxygen <=> 5-Hydroxyisourate + NAD+ + H2O (R09514, EC 1.14.13.113). Catalysed by FAD-dependent urate hydroxylase: hpxO (I8T81_00735).
Step 3: 5-Hydroxyisourate <=> 5-Hydroxy-2-oxo-4-ureido-2,5-dihydro-1H-imidazole-5-carboxylate. 5-Hydroxyisourate + H2O <=> 5-Hydroxy-2-oxo-4-ureido-2,5-dihydro-1H-imidazole-5-carboxylate (R06601, EC 3.5.2.17). Catalysed by 5-hydroxyisourate hydrolase: uraH (I8T81_00750), uraH (I8T81_06615).
Step 4: 5-Hydroxy-2-oxo-4-ureido-2,5-dihydro-1H-imidazole-5-carboxylate <=> (S)-Allantoin. 5-Hydroxy-2-oxo-4-ureido-2,5-dihydro-1H-imidazole-5-carboxylate <=> (S)-Allantoin + CO2 (R06604, EC 4.1.1.97). Catalysed by 2-oxo-4-hydroxy-4-carboxy-5-ureidoimidazoline decarboxylase: uraD (I8T81_00755).
Step 5: (S)-Allantoin <=> Allantoate. (S)-Allantoin + H2O <=> Allantoate (R02425, EC 3.5.2.5). Catalysed by allantoinase: puuE (I8T81_00760).
Step 6: Allantoate <=> Urea. Allantoate + H2O <=> (S)-Ureidoglycolate + Urea (R02422, EC 3.5.3.4). Catalysed by allantoicase: I8T81_00730.

Pyrimidine deoxyribonucleotide biosynthesis, UDP => dTTP (module M00938, complete in this genome)
Step 1: UDP <=> dUDP. Reaction R02018 (I8T81_15305, I8T81_15315), as in step 7 of module M00053.
Step 2: dUDP <=> dUTP. Reaction R02331 (ndk), as in step 8 of module M00053.
Step 3: dUTP <=> dUMP. dUTP + H2O <=> dUMP + Diphosphate (R02100, EC 3.6.1.23). Catalysed by dUTP diphosphatase: dut (I8T81_14605).
Step 4: dUMP <=> dTMP. dUMP + 5,10-Methylenetetrahydrofolate <=> Dihydrofolate + dTMP (R02101, EC 2.1.1.45). Catalysed by thymidylate synthase: thyA (I8T81_16425).
Step 5: dTMP <=> dTDP. ATP + dTMP <=> ADP + dTDP (R02094, EC 2.7.4.9). Catalysed by dTMP kinase: I8T81_04920.
Step 6: dTDP <=> dTTP. ATP + dTDP <=> ADP + dTTP (R02093, EC 2.7.4.6). Catalysed by nucleoside-diphosphate kinase: ndk.

Adenine ribonucleotide degradation, AMP => Urate (module M00958, complete in this genome)
Step 1: AMP <=> IMP. Reaction R00181. No gene is listed for this step.
Step 2: IMP <=> Inosine. IMP + H2O <=> Inosine + Orthophosphate (R01126, EC 3.1.3.5, 3.1.3.-). Catalysed by 5'-nucleotidase: I8T81_09825; 5'/3'-nucleotidase: surE (I8T81_05415); GMP/IMP 5'-nucleotidase: I8T81_07915.
Step 3: From the substrate of step 1: AMP <=> Adenosine. AMP + H2O <=> Adenosine + Orthophosphate (R00183, EC 3.1.3.5). Catalysed by 5'-nucleotidase: I8T81_09825; 5'/3'-nucleotidase: surE.
Step 4: Adenosine <=> Inosine. Adenosine + H2O <=> Inosine + Ammonia (R01560, EC 3.5.4.4). Catalysed by adenosine deaminase: add (I8T81_15510); purine-nucleoside/S-methyl-5'-thioadenosine phosphorylase / adenosine deaminase: pgeF (I8T81_14815).
Step 5: Inosine <=> Hypoxanthine. Inosine + Orthophosphate <=> Hypoxanthine + alpha-D-Ribose 1-phosphate (R01863, EC 2.4.2.1). Catalysed by purine-nucleoside/S-methyl-5'-thioadenosine phosphorylase / adenosine deaminase: pgeF; purine/pyrimidine-nucleoside phosphorylase: I8T81_12565, I8T81_17140.
Step 6: Hypoxanthine <=> Xanthine. Hypoxanthine + NAD+ + H2O <=> Xanthine + NADH + H+ (R01768, EC 1.17.1.4). Catalysed by xanthine dehydrogenase small subunit: xdhA; xanthine dehydrogenase large subunit: xdhB.
Step 7: Xanthine <=> Urate. Reaction R02103 (xdhA, xdhB), as in step 1 of module M00546.

Ornithine biosynthesis, glutamate => ornithine (module M00028, complete in this genome)
Step 1: L-Glutamate <=> N-Acetyl-L-glutamate. Acetyl-CoA + L-Glutamate <=> CoA + N-Acetyl-L-glutamate (R00259, EC 2.3.1.1). Catalysed by glutamate N-acetyltransferase / amino-acid N-acetyltransferase: argJ (I8T81_15540); amino-acid N-acetyltransferase: argA (I8T81_18600).
Step 2: N-Acetyl-L-glutamate <=> N-Acetyl-L-glutamate 5-phosphate. ATP + N-Acetyl-L-glutamate <=> ADP + N-Acetyl-L-glutamate 5-phosphate (R02649, EC 2.7.2.8). Catalysed by acetylglutamate kinase: argB (I8T81_14595).
Step 3: N-Acetyl-L-glutamate 5-phosphate <=> N-Acetyl-L-glutamate 5-semialdehyde. N-Acetyl-L-glutamate 5-semialdehyde + Orthophosphate + NADP+ <=> N-Acetyl-L-glutamate 5-phosphate + NADPH + H+ (R03443, EC 1.2.1.38). Catalysed by N-acetyl-gamma-glutamyl-phosphate reductase: I8T81_08185.
Step 4: N-Acetyl-L-glutamate 5-semialdehyde <=> N-Acetylornithine. N-Acetylornithine + 2-Oxoglutarate <=> N-Acetyl-L-glutamate 5-semialdehyde + L-Glutamate (R02283, EC 2.6.1.11). Catalysed by acetylornithine/N-succinyldiaminopimelate aminotransferase: I8T81_08050.
Step 5: N-Acetylornithine <=> L-Ornithine. N-Acetylornithine + L-Glutamate <=> L-Ornithine + N-Acetyl-L-glutamate (R02282, EC 2.3.1.35). Catalysed by glutamate N-acetyltransferase / amino-acid N-acetyltransferase: argJ.

Guanine ribonucleotide biosynthesis, IMP => GDP,GTP (module M00050, complete in this genome)
Step 1: IMP <=> Xanthosine 5'-phosphate. IMP + NAD+ + H2O <=> Xanthosine 5'-phosphate + NADH + H+ (R01130, EC 1.1.1.205). Catalysed by IMP dehydrogenase: guaB (I8T81_00910).
Step 2: Xanthosine 5'-phosphate <=> GMP. ATP + Xanthosine 5'-phosphate + Ammonia <=> AMP + Diphosphate + GMP (R01230, EC 6.3.5.2). Catalysed by GMP synthase (glutamine-hydrolysing): I8T81_07205, I8T81_12545, guaA (I8T81_18045). Alternatively: ATP + Xanthosine 5'-phosphate + L-Glutamine + H2O <=> AMP + Diphosphate + GMP + L-Glutamate (R01231, EC 6.3.5.2). Catalysed by GMP synthase (glutamine-hydrolysing): I8T81_07205, I8T81_12545, guaA.
Step 3: GMP <=> GDP. ATP + GMP <=> ADP + GDP (R00332, EC 2.7.4.8). Catalysed by guanylate kinase: gmk (I8T81_01775).
Step 4: GDP <=> GTP. ATP + GDP <=> ADP + GTP (R00330, EC 2.7.4.6). Catalysed by nucleoside-diphosphate kinase: ndk.

Pyrimidine ribonucleotide biosynthesis, UMP => UDP/UTP,CDP/CTP (module M00052, complete in this genome)
Step 1: UMP <=> UDP. ATP + UMP <=> ADP + UDP (R00158, EC 2.7.4.22). Catalysed by uridylate kinase: pyrH (I8T81_07835).
Step 2: UDP <=> UTP. ATP + UDP <=> ADP + UTP (R00156, EC 2.7.4.6). Catalysed by nucleoside-diphosphate kinase: ndk.
Step 3: UTP <=> CTP. ATP + UTP + Ammonia <=> ADP + Orthophosphate + CTP (R00571, EC 6.3.4.2). Catalysed by CTP synthase: I8T81_08255. Alternatively: ATP + UTP + L-Glutamine + H2O <=> ADP + Orthophosphate + CTP + L-Glutamate (R00573, EC 6.3.4.2). Catalysed by CTP synthase: I8T81_08255.
Step 4: CTP <=> CDP. ATP + CDP <=> ADP + CTP (R00570, EC 2.7.4.6). Catalysed by nucleoside-diphosphate kinase: ndk.

Pentose phosphate pathway, non-oxidative phase, fructose-6P => ribose-5P (module M00007, complete in this genome)
Step 1: D-Fructose 6-phosphate + D-Glyceraldehyde 3-phosphate <=> D-Erythrose 4-phosphate + D-Xylulose 5-phosphate (R01067, EC 2.2.1.1). Catalysed by transketolase: tkt (I8T81_10945).
Step 2: D-Erythrose 4-phosphate + D-Fructose 6-phosphate <=> Sedoheptulose 7-phosphate + D-Glyceraldehyde 3-phosphate. Sedoheptulose 7-phosphate + D-Glyceraldehyde 3-phosphate <=> D-Erythrose 4-phosphate + D-Fructose 6-phosphate (R08575, EC 2.2.1.2). Catalysed by transaldolase: tal (I8T81_07470).
Step 3: Sedoheptulose 7-phosphate + D-Glyceraldehyde 3-phosphate <=> D-Ribose 5-phosphate + D-Xylulose 5-phosphate (R01641, EC 2.2.1.1). Catalysed by transketolase: tkt.
Step 4: D-Xylulose 5-phosphate <=> D-Ribulose 5-phosphate. D-Ribulose 5-phosphate <=> D-Xylulose 5-phosphate (R01529, EC 5.1.3.1). Catalysed by ribulose-phosphate 3-epimerase: rpe (I8T81_15580).
Step 5: D-Ribulose 5-phosphate <=> D-Ribose 5-phosphate. D-Ribose 5-phosphate <=> D-Ribulose 5-phosphate (R01056, EC 5.3.1.6). Catalysed by ribose 5-phosphate isomerase A: rpiA (I8T81_08170).

Coenzyme A biosynthesis, pantothenate => CoA (module M00120, complete in this genome)
Step 1: Pantothenate <=> D-4'-Phosphopantothenate. ATP + Pantothenate <=> ADP + D-4'-Phosphopantothenate (R03018, EC 2.7.1.33). Catalysed by type III pantothenate kinase: I8T81_15050.
Step 2: D-4'-Phosphopantothenate <=> (R)-4'-Phosphopantothenoyl-L-cysteine. CTP + D-4'-Phosphopantothenate + L-Cysteine <=> CMP + Diphosphate + (R)-4'-Phosphopantothenoyl-L-cysteine (R04231, EC 6.3.2.5). Catalysed by phosphopantothenoylcysteine decarboxylase / phosphopantothenate---cysteine ligase: coaBC (I8T81_02885).
Step 3: (R)-4'-Phosphopantothenoyl-L-cysteine <=> Pantetheine 4'-phosphate. (R)-4'-Phosphopantothenoyl-L-cysteine <=> Pantetheine 4'-phosphate + CO2 (R03269, EC 4.1.1.36). Catalysed by phosphopantothenoylcysteine decarboxylase / phosphopantothenate---cysteine ligase: coaBC.
Step 4: Pantetheine 4'-phosphate <=> Dephospho-CoA. ATP + Pantetheine 4'-phosphate <=> Diphosphate + Dephospho-CoA (R03035, EC 2.7.7.3). Catalysed by pantetheine-phosphate adenylyltransferase: coaD (I8T81_14800).
Step 5: Dephospho-CoA <=> CoA. ATP + Dephospho-CoA <=> ADP + CoA (R00130, EC 2.7.1.24). Catalysed by dephospho-CoA kinase: I8T81_17125.

Biotin biosynthesis, pimeloyl-ACP/CoA => biotin (module M00123, complete in this genome)
Step 1: Pimeloyl-[acyl-carrier protein] <=> 8-Amino-7-oxononanoate. Pimeloyl-[acyl-carrier protein] + L-Alanine <=> 8-Amino-7-oxononanoate + Acyl-carrier protein + CO2 (R10124, EC 2.3.1.47). Catalysed by 8-amino-7-oxononanoate synthase: I8T81_14985.
Step 2: New starting compound: Pimeloyl-CoA <=> 8-Amino-7-oxononanoate. Pimeloyl-CoA + L-Alanine <=> 8-Amino-7-oxononanoate + CoA + CO2 (R03210, EC 2.3.1.47). Catalysed by 8-amino-7-oxononanoate synthase: I8T81_14985.
Step 3: 8-Amino-7-oxononanoate <=> 7,8-Diaminononanoate. S-Adenosyl-L-methionine + 8-Amino-7-oxononanoate <=> S-Adenosyl-4-methylthio-2-oxobutanoate + 7,8-Diaminononanoate (R03231, EC 2.6.1.62). Catalysed by adenosylmethionine---8-amino-7-oxononanoate aminotransferase: bioA (I8T81_14990).
Step 4: 7,8-Diaminononanoate <=> Dethiobiotin. ATP + 7,8-Diaminononanoate + CO2 <=> ADP + Orthophosphate + Dethiobiotin (R03182, EC 6.3.3.3). Catalysed by dethiobiotin synthetase: bioD (I8T81_14975).
Step 5: Dethiobiotin <=> Biotin. Dethiobiotin + Sulfur donor + 2 S-Adenosyl-L-methionine + 2 e- + 2 H+ <=> Biotin + 2 L-Methionine + 2 5'-Deoxyadenosine (R01078, EC 2.8.1.6). Catalysed by biotin synthase: bioB (I8T81_10995).

Arginine succinyltransferase pathway, arginine => glutamate (module M00879, complete in this genome)
Step 1: L-Arginine <=> N2-Succinyl-L-arginine. Succinyl-CoA + L-Arginine <=> CoA + N2-Succinyl-L-arginine (R00832, EC 2.3.1.109). Catalysed by arginine N-succinyltransferase: astA (I8T81_01970), astA (I8T81_13455).
Step 2: N2-Succinyl-L-arginine <=> N2-Succinyl-L-ornithine. N2-Succinyl-L-arginine + 2 H2O <=> N2-Succinyl-L-ornithine + CO2 + 2 Ammonia (R04189, EC 3.5.3.23). Catalysed by succinylarginine dihydrolase: astB (I8T81_01980).
Step 3: N2-Succinyl-L-ornithine <=> N-Succinyl-L-glutamate 5-semialdehyde. N2-Succinyl-L-ornithine + 2-Oxoglutarate <=> N-Succinyl-L-glutamate 5-semialdehyde + L-Glutamate (R04217, EC 2.6.1.81). Catalysed by succinylornithine aminotransferase: I8T81_01965, I8T81_13460.
Step 4: N-Succinyl-L-glutamate 5-semialdehyde <=> N-Succinyl-L-glutamate. N-Succinyl-L-glutamate 5-semialdehyde + NAD+ + H2O <=> N-Succinyl-L-glutamate + NADH + H+ (R05049, EC 1.2.1.71). Catalysed by succinylglutamic semialdehyde dehydrogenase: astD (I8T81_01975).
Step 5: N-Succinyl-L-glutamate <=> L-Glutamate. N-Succinyl-L-glutamate + H2O <=> L-Glutamate + Succinate (R00411, EC 3.5.1.96). Catalysed by succinylglutamate desuccinylase: astE (I8T81_01985).

Adenine ribonucleotide biosynthesis, IMP => ADP,ATP (module M00049, complete in this genome)
Step 1: IMP <=> N6-(1,2-Dicarboxyethyl)-AMP. GTP + IMP + L-Aspartate <=> GDP + Orthophosphate + N6-(1,2-Dicarboxyethyl)-AMP (R01135, EC 6.3.4.4). Catalysed by adenylosuccinate synthase: I8T81_13200.
Step 2: N6-(1,2-Dicarboxyethyl)-AMP <=> AMP. N6-(1,2-Dicarboxyethyl)-AMP <=> Fumarate + AMP (R01083, EC 4.3.2.2). Catalysed by adenylosuccinate lyase: purB.
Step 3: AMP <=> ADP. ATP + AMP <=> 2 ADP (R00127, EC 2.7.4.3). Catalysed by adenylate kinase: adk (I8T81_13900).
Step 4: ADP <=> ATP. ATP + NDP <=> ADP + Nucleoside triphosphate (R00331, EC 2.7.4.6). Catalysed by nucleoside-diphosphate kinase: ndk.

CMP-KDO biosynthesis, ribulose-5P => CMP-KDO (module M00063, complete in this genome)
Step 1: D-Ribulose 5-phosphate <=> D-Arabinose 5-phosphate. D-Arabinose 5-phosphate <=> D-Ribulose 5-phosphate (R01530, EC 5.3.1.13). Catalysed by arabinose-5-phosphate isomerase: I8T81_12800.
Step 2: D-Arabinose 5-phosphate <=> 3-Deoxy-D-manno-octulosonate 8-phosphate. 3-Deoxy-D-manno-octulosonate 8-phosphate + Orthophosphate <=> Phosphoenolpyruvate + D-Arabinose 5-phosphate + H2O (R03254, EC 2.5.1.55). Catalysed by 2-dehydro-3-deoxyphosphooctonate aldolase (KDO 8-P synthase): kdsA (I8T81_08260).
Step 3: 3-Deoxy-D-manno-octulosonate 8-phosphate <=> 3-Deoxy-D-manno-octulosonate. 3-Deoxy-D-manno-octulosonate 8-phosphate + H2O <=> 3-Deoxy-D-manno-octulosonate + Orthophosphate (R03350, EC 3.1.3.45). Catalysed by 3-deoxy-D-manno-octulosonate 8-phosphate phosphatase (KDO 8-P phosphatase): I8T81_12795.
Step 4: 3-Deoxy-D-manno-octulosonate <=> CMP-3-deoxy-D-manno-octulosonate. CTP + 3-Deoxy-D-manno-octulosonate <=> Diphosphate + CMP-3-deoxy-D-manno-octulosonate (R03351, EC 2.7.7.38). Catalysed by 3-deoxy-manno-octulosonate cytidylyltransferase (CMP-KDO synthetase): kdsB (I8T81_10750).

Histidine degradation, histidine => N-formiminoglutamate => glutamate (module M00045, complete in this genome)
Step 1: L-Histidine <=> Urocanate. L-Histidine <=> Urocanate + Ammonia (R01168, EC 4.3.1.3). Catalysed by histidine ammonia-lyase: hutH (I8T81_00390).
Step 2: Urocanate <=> 4-Imidazolone-5-propanoate. 4-Imidazolone-5-propanoate <=> Urocanate + H2O (R02914, EC 4.2.1.49). Catalysed by urocanate hydratase: hutU (I8T81_00385).
Step 3: 4-Imidazolone-5-propanoate <=> N-Formimino-L-glutamate. 4-Imidazolone-5-propanoate + H2O <=> N-Formimino-L-glutamate (R02288, EC 3.5.2.7). Catalysed by imidazolonepropionase: I8T81_00400.
Step 4: N-Formimino-L-glutamate <=> N-Formyl-L-glutamate. Reaction R02286. No gene is listed for this step.
Step 5: N-Formyl-L-glutamate <=> L-Glutamate. Reaction R00525. No gene is listed for this step.
Alternative to steps 4-5: N-Formimino-L-glutamate <=> L-Glutamate. N-Formimino-L-glutamate + H2O <=> L-Glutamate + Formamide (R02285, EC 3.5.3.8). Catalysed by formiminoglutamase: hutG (I8T81_00405).

Catechol ortho-cleavage, catechol => 3-oxoadipate (module M00568, complete in this genome)
Step 1: Catechol <=> cis,cis-Muconate. Catechol + Oxygen <=> cis,cis-Muconate (R00817, EC 1.13.11.1). Catalysed by catechol 1,2-dioxygenase: catA (I8T81_08775).
Step 2: cis,cis-Muconate <=> (S)-5-Oxo-2,5-dihydrofuran-2-acetate (R06989, EC 5.5.1.1). Catalysed by muconate cycloisomerase: I8T81_08785.
Step 3: (S)-5-Oxo-2,5-dihydrofuran-2-acetate <=> 2-Oxo-2,3-dihydrofuran-5-acetate (R06990, EC 5.3.3.4). Catalysed by muconolactone D-isomerase: catC (I8T81_08780), catC (I8T81_09395).
Step 4: 2-Oxo-2,3-dihydrofuran-5-acetate <=> 3-Oxoadipate. 2-Oxo-2,3-dihydrofuran-5-acetate + H2O <=> 3-Oxoadipate (R02991, EC 3.1.1.24). Catalysed by 3-oxoadipate enol-lactonase: pcaD (I8T81_08310), pcaD (I8T81_08755).

Leucine biosynthesis, 2-oxoisovalerate => 2-oxoisocaproate (module M00432, complete in this genome)
Step 1: 3-Methyl-2-oxobutanoic acid + Acetyl-CoA <=> alpha-Isopropylmalate. alpha-Isopropylmalate + CoA <=> Acetyl-CoA + 3-Methyl-2-oxobutanoic acid + H2O (R01213, EC 2.3.3.13). Catalysed by 2-isopropylmalate synthase: leuA (I8T81_16355).
Step 2: alpha-Isopropylmalate => (2R,3S)-3-Isopropylmalate. alpha-Isopropylmalate <=> 2-Isopropylmaleate + H2O (R03968, EC 4.2.1.33). Catalysed by 3-isopropylmalate/(R)-2-methylmalate dehydratase large subunit: leuC (I8T81_16645); 3-isopropylmalate/(R)-2-methylmalate dehydratase small subunit: leuD (I8T81_16640). Then: (2R,3S)-3-Isopropylmalate <=> 2-Isopropylmaleate + H2O (R04001, EC 4.2.1.33). Catalysed by 3-isopropylmalate/(R)-2-methylmalate dehydratase large subunit: leuC; 3-isopropylmalate/(R)-2-methylmalate dehydratase small subunit: leuD.
Step 3: (2R,3S)-3-Isopropylmalate <=> 4-Methyl-2-oxopentanoate. (2R,3S)-3-Isopropylmalate + NAD+ <=> (2S)-2-Isopropyl-3-oxosuccinate + NADH + H+ (R04426, EC 1.1.1.85). Catalysed by 3-isopropylmalate dehydrogenase: leuB (I8T81_16630). Then: 4-Methyl-2-oxopentanoate + CO2 <=> (2S)-2-Isopropyl-3-oxosuccinate (R01652). Non-enzymatic.

Fatty acid biosynthesis, initiation (module M00082, complete in this genome)
Step 1: Acetyl-CoA <=> Malonyl-CoA. ATP + Acetyl-CoA + HCO3- <=> ADP + Orthophosphate + Malonyl-CoA (R00742, EC 6.4.1.2). Catalysed by acetyl-CoA carboxylase, biotin carboxylase subunit: accC (I8T81_07645); acetyl-CoA carboxylase carboxyl transferase subunit alpha: I8T81_15795; acetyl-CoA carboxylase carboxyl transferase subunit beta: I8T81_03165; acetyl-CoA carboxylase biotin carboxyl carrier protein: accB (I8T81_07650); acetyl-CoA/propionyl-CoA/long-chain acyl-CoA carboxylase, biotin carboxylase, biotin carboxyl carrier protein: I8T81_12350.
Step 2: Malonyl-CoA <=> Malonyl-[acyl-carrier protein]. Malonyl-CoA + Acyl-carrier protein <=> CoA + Malonyl-[acyl-carrier protein] (R01626, EC 2.3.1.39). Catalysed by [acyl-carrier-protein] S-malonyltransferase: fabD (I8T81_14935).
Step 3: From the substrate of step 1: Acetyl-CoA <=> Acetyl-[acyl-carrier protein]. Reaction R01624. No gene is listed for this step.
Step 4: Acetyl-[acyl-carrier protein] + Malonyl-[acyl-carrier protein] <=> Acetoacetyl-[acp]. Reaction R04355 (I8T81_14715, I8T81_18315), as in step 1 of module M00083.
Alternative to steps 3-4: Acetyl-CoA + Malonyl-[acyl-carrier protein] <=> Acetoacetyl-[acp]. Acetyl-CoA + Malonyl-[acyl-carrier protein] <=> Acetoacetyl-[acp] + CoA + CO2 (R10707, EC 2.3.1.180). Catalysed by 3-oxoacyl-[acyl-carrier-protein] synthase III: I8T81_04305.

dTDP-L-Rha biosynthesis, Glc-1P => dTDP-L-Rha (module M00793, complete in this genome)
Step 1: D-Glucose 1-phosphate <=> dTDP-glucose. dTTP + D-Glucose 1-phosphate <=> Diphosphate + dTDP-glucose (R02328, EC 2.7.7.24). Catalysed by glucose-1-phosphate thymidylyltransferase: rfbA (I8T81_18475).
Step 2: dTDP-glucose <=> dTDP-4-oxo-6-deoxy-D-glucose. dTDP-glucose <=> dTDP-4-oxo-6-deoxy-D-glucose + H2O (R06513, EC 4.2.1.46). Catalysed by dTDP-glucose 4,6-dehydratase: rfbB (I8T81_18485).
Step 3: dTDP-4-oxo-6-deoxy-D-glucose <=> dTDP-4-dehydro-beta-L-rhamnose (R06514, EC 5.1.3.13). Catalysed by dTDP-4-dehydrorhamnose 3,5-epimerase: rfbC (I8T81_18470).
Step 4: dTDP-4-dehydro-beta-L-rhamnose <=> dTDP-L-rhamnose. dTDP-L-rhamnose + NADP+ <=> dTDP-4-dehydro-beta-L-rhamnose + NADPH + H+ (R02777, EC 1.1.1.133). Catalysed by dTDP-4-dehydrorhamnose reductase: rfbD (I8T81_18480).

Lipoic acid biosynthesis, plants and bacteria, octanoyl-ACP => dihydrolipoyl-E2/H (module M00881, complete in this genome)
Step 1: Octanoyl-[acp] <=> [Lipoyl-carrier protein E2]-N6-octanoyl-L-lysine. Octanoyl-[acp] + Lipoyl-carrier protein E2 <=> [Lipoyl-carrier protein E2]-N6-octanoyl-L-lysine + Acyl-carrier protein (R12427, EC 2.3.1.181). Catalysed by lipoyl(octanoyl) transferase: lipB (I8T81_03970).
Step 2: [Lipoyl-carrier protein E2]-N6-octanoyl-L-lysine <=> Enzyme N6-(dihydrolipoyl)lysine. [Lipoyl-carrier protein E2]-N6-octanoyl-L-lysine + [Fe-S] cluster scaffold protein carrying a [4Fe-4S]2+ cluster + 2 S-Adenosyl-L-methionine + 2 Reduced [2Fe-2S] ferredoxin + 8 H+ <=> Enzyme N6-(dihydrolipoyl)lysine + [Fe-S] cluster scaffold protein + 2 Hydrogen sulfide + 4 Fe2+ + 2 L-Methionine + 2 5'-Deoxyadenosine + 2 Oxidized [2Fe-2S] ferredoxin (R12423, EC 2.8.1.8). Catalysed by lipoyl synthase: lipA (I8T81_05755), lipA (I8T81_10170).
Step 3: From the substrate of step 1: Octanoyl-[acp] <=> [Glycine cleavage system H]-N6-octanoyl-L-lysine. Octanoyl-[acp] + Glycine cleavage system H <=> [Glycine cleavage system H]-N6-octanoyl-L-lysine + Acyl-carrier protein (R12428, EC 2.3.1.181). Catalysed by lipoyl(octanoyl) transferase: lipB.
Step 4: [Glycine cleavage system H]-N6-octanoyl-L-lysine <=> Dihydrolipoylprotein. [Glycine cleavage system H]-N6-octanoyl-L-lysine + [Fe-S] cluster scaffold protein carrying a [4Fe-4S]2+ cluster + 2 S-Adenosyl-L-methionine + 2 Reduced [2Fe-2S] ferredoxin + 8 H+ <=> Dihydrolipoylprotein + [Fe-S] cluster scaffold protein + 2 Hydrogen sulfide + 4 Fe2+ + 2 L-Methionine + 2 5'-Deoxyadenosine + 2 Oxidized [2Fe-2S] ferredoxin (R12424, EC 2.8.1.8). Catalysed by lipoyl synthase: lipA.

Guanine ribonucleotide degradation, GMP => Urate (module M00959, complete in this genome)
Step 1: GMP <=> Guanosine. GMP + H2O <=> Guanosine + Orthophosphate (R01227, EC 3.1.3.5, 3.1.3.-). Catalysed by 5'-nucleotidase: I8T81_09825; 5'/3'-nucleotidase: surE; GMP/IMP 5'-nucleotidase: I8T81_07915.
Step 2: Guanosine <=> Guanine. Guanosine + Orthophosphate <=> Guanine + alpha-D-Ribose 1-phosphate (R02147, EC 2.4.2.1). Catalysed by purine-nucleoside/S-methyl-5'-thioadenosine phosphorylase / adenosine deaminase: pgeF; purine/pyrimidine-nucleoside phosphorylase: I8T81_12565, I8T81_17140.
Step 3: Guanine <=> Xanthine. Guanine + H2O <=> Xanthine + Ammonia (R01676, EC 3.5.4.3). Catalysed by guanine deaminase: I8T81_12130, guaD (I8T81_18805).
Step 4: Xanthine <=> Urate. Reaction R02103 (xdhA, xdhB), as in step 1 of module M00546.

Thiamine salvage pathway, HMP/HET => TMP (module M00899, complete in this genome)
Step 1: 5-(2-Hydroxyethyl)-4-methylthiazole <=> 4-Methyl-5-(2-phosphooxyethyl)thiazole. ATP + 5-(2-Hydroxyethyl)-4-methylthiazole <=> ADP + 4-Methyl-5-(2-phosphooxyethyl)thiazole (R04448, EC 2.7.1.50). Catalysed by hydroxyethylthiazole kinase: thiM (I8T81_07260).
Step 2: New starting compound: 4-Amino-5-hydroxymethyl-2-methylpyrimidine <=> 4-Amino-2-methyl-5-(phosphooxymethyl)pyrimidine. ATP + 4-Amino-5-hydroxymethyl-2-methylpyrimidine <=> ADP + 4-Amino-2-methyl-5-(phosphooxymethyl)pyrimidine (R03471, EC 2.7.1.49). Catalysed by hydroxymethylpyrimidine/phosphomethylpyrimidine kinase: I8T81_14915.
Step 3: 4-Amino-2-methyl-5-(phosphooxymethyl)pyrimidine <=> 4-Amino-5-hydroxymethyl-2-methylpyrimidine diphosphate. ATP + 4-Amino-2-methyl-5-(phosphooxymethyl)pyrimidine <=> ADP + 4-Amino-5-hydroxymethyl-2-methylpyrimidine diphosphate (R04509, EC 2.7.4.7). Catalysed by hydroxymethylpyrimidine/phosphomethylpyrimidine kinase: I8T81_14915.
Step 4: 4-Amino-5-hydroxymethyl-2-methylpyrimidine diphosphate + 4-Methyl-5-(2-phosphooxyethyl)thiazole <=> Thiamin monophosphate. 4-Amino-5-hydroxymethyl-2-methylpyrimidine diphosphate + 4-Methyl-5-(2-phosphooxyethyl)thiazole <=> Diphosphate + Thiamin monophosphate (R03223, EC 2.5.1.3). Catalysed by thiamine-phosphate pyrophosphorylase: I8T81_05245.

UDP-MurNAc biosynthesis, anhMurNAc => UDP-MurNAc (module M00996, complete in this genome)
Step 1: 1,6-Anhydro-N-acetyl-beta-muramate <=> N-Acetylmuramic acid 6-phosphate. ATP + 1,6-Anhydro-N-acetyl-beta-muramate + H2O <=> ADP + N-Acetylmuramic acid 6-phosphate (R12755, EC 2.7.1.170). Catalysed by anhydro-N-acetylmuramic acid kinase: I8T81_00065.
Step 2: N-Acetylmuramic acid 6-phosphate <=> N-Acetylmuramate. N-Acetylmuramic acid 6-phosphate + H2O <=> N-Acetylmuramate + Orthophosphate (R11785, EC 3.1.3.105). Catalysed by N-acetyl-D-muramate 6-phosphate phosphatase: I8T81_18580.
Step 3: N-Acetylmuramate <=> N-Acetylmuramic acid alpha-1-phosphate. N-Acetylmuramate + ATP <=> N-Acetylmuramic acid alpha-1-phosphate + ADP (R11024, EC 2.7.1.221). Catalysed by N-acetylmuramate 1-kinase: I8T81_10795.
Step 4: N-Acetylmuramic acid alpha-1-phosphate <=> UDP-N-acetylmuramate. N-Acetylmuramic acid alpha-1-phosphate + UTP <=> UDP-N-acetylmuramate + Diphosphate (R11025, EC 2.7.7.99). Catalysed by N-acetyl-alpha-D-muramate 1-phosphate uridylyltransferase: I8T81_10790.

Serine biosynthesis, glycerate-3P => serine (module M00020, complete in this genome)
Step 1: 3-Phospho-D-glycerate <=> 3-Phosphonooxypyruvate. 3-Phospho-D-glycerate + NAD+ <=> 3-Phosphonooxypyruvate + NADH + H+ (R01513, EC 1.1.1.95). Catalysed by D-3-phosphoglycerate dehydrogenase / 2-oxoglutarate reductase: serA (I8T81_01875), I8T81_08975.
Step 2: 3-Phosphonooxypyruvate <=> O-Phospho-L-serine. O-Phospho-L-serine + 2-Oxoglutarate <=> 3-Phosphonooxypyruvate + L-Glutamate (R04173, EC 2.6.1.52). Catalysed by phosphoserine aminotransferase: serC (I8T81_04635).
Step 3: O-Phospho-L-serine <=> L-Serine. O-Phospho-L-serine + H2O <=> L-Serine + Orthophosphate (R00582, EC 3.1.3.3). Catalysed by phosphoserine phosphatase: serB (I8T81_00480); phosphoserine / homoserine phosphotransferase: thrH.

Phenylalanine biosynthesis, chorismate => phenylpyruvate => phenylalanine (module M00024, complete in this genome)
Step 1: Chorismate <=> Prephenate (R01715, EC 5.4.99.5). Catalysed by chorismate mutase: I8T81_07320; chorismate mutase / prephenate dehydratase: pheA (I8T81_06165).
Step 2: Prephenate <=> Phenylpyruvate. Prephenate <=> Phenylpyruvate + H2O + CO2 (R01373, EC 4.2.1.51). Catalysed by chorismate mutase / prephenate dehydratase: pheA.
Step 3: Phenylpyruvate <=> L-Phenylalanine. L-Phenylalanine + 2-Oxoglutarate <=> Phenylpyruvate + L-Glutamate (R00694, EC 2.6.1.1, 2.6.1.57, 2.6.1.9). Catalysed by aspartate aminotransferase: I8T81_05015, I8T81_15330; histidinol-phosphate aminotransferase: I8T81_15660; aromatic-amino-acid transaminase: I8T81_18370.

Tyrosine biosynthesis, chorismate => arogenate => tyrosine (module M00040, complete in this genome)
Step 1: Chorismate <=> Prephenate. Reaction R01715 (I8T81_07320, pheA), as in step 1 of module M00024.
Step 2: Prephenate <=> L-Arogenate. Oxaloacetate + L-Arogenate <=> L-Aspartate + Prephenate (R01731, EC 2.6.1.57). Catalysed by aromatic-amino-acid transaminase: I8T81_18370.
Step 3: L-Arogenate <=> L-Tyrosine. L-Arogenate + NAD+ <=> L-Tyrosine + CO2 + NADH + H+ (R00732, EC 1.3.1.43). Catalysed by cyclohexadieny/prephenate dehydrogenase / 3-phosphoshikimate 1-carboxyvinyltransferase: I8T81_06170.

Proline biosynthesis, glutamate => proline (module M00015, complete in this genome)
Step 1: L-Glutamate <=> L-Glutamyl 5-phosphate. ATP + L-Glutamate <=> ADP + L-Glutamyl 5-phosphate (R00239, EC 2.7.2.11). Catalysed by glutamate 5-kinase: I8T81_05085.
Step 2: L-Glutamyl 5-phosphate <=> L-Glutamate 5-semialdehyde. L-Glutamate 5-semialdehyde + Orthophosphate + NADP+ <=> L-Glutamyl 5-phosphate + NADPH + H+ (R03313, EC 1.2.1.41). Catalysed by glutamate-5-semialdehyde dehydrogenase: I8T81_16275.
Step 3: L-Glutamate 5-semialdehyde <=> (S)-1-Pyrroline-5-carboxylate. L-Glutamate 5-semialdehyde <=> (S)-1-Pyrroline-5-carboxylate + H2O (R03314). Non-enzymatic.
Step 4: (S)-1-Pyrroline-5-carboxylate <=> L-Proline. L-Proline + NADP+ <=> (S)-1-Pyrroline-5-carboxylate + NADPH + H+ (R01251, EC 1.5.1.2). Catalysed by pyrroline-5-carboxylate reductase: I8T81_12850, I8T81_15785.

Betaine biosynthesis, choline => betaine (module M00555, complete in this genome)
Step 1: Choline <=> Betaine aldehyde. Choline + Acceptor <=> Betaine aldehyde + Reduced acceptor (R01025, EC 1.1.99.1). Catalysed by choline dehydrogenase: betA (I8T81_14380).
Step 2: Betaine aldehyde <=> Betaine. Betaine aldehyde + NAD+ + H2O <=> Betaine + NADH + 2 H+ (R02565, EC 1.2.1.8). Catalysed by betaine-aldehyde dehydrogenase: I8T81_08505, I8T81_13470, betB (I8T81_14375). Alternatively: Betaine aldehyde + NADP+ + H2O <=> Betaine + NADPH + 2 H+ (R02566, EC 1.2.1.8). Catalysed by betaine-aldehyde dehydrogenase: I8T81_08505, I8T81_13470, betB.

Phosphatidylethanolamine (PE) biosynthesis, PA => PS => PE (module M00093, complete in this genome)
Step 1: Phosphatidate <=> CDP-diacylglycerol. CTP + Phosphatidate <=> Diphosphate + CDP-diacylglycerol (R01799, EC 2.7.7.41). Catalysed by phosphatidate cytidylyltransferase: I8T81_07850.
Step 2: CDP-diacylglycerol <=> Phosphatidylserine. CDP-diacylglycerol + L-Serine <=> CMP + Phosphatidylserine (R01800, EC 2.7.8.8). Catalysed by CDP-diacylglycerol---serine O-phosphatidyltransferase: pssA (I8T81_02565).
Step 3: Phosphatidylserine <=> Phosphatidylethanolamine. Phosphatidylserine <=> Phosphatidylethanolamine + CO2 (R02055, EC 4.1.1.65). Catalysed by phosphatidylserine decarboxylase: psd (I8T81_00510).

Arginine biosynthesis, ornithine => arginine (module M00844, complete in this genome)
Step 1: Carbamoyl phosphate + L-Ornithine <=> L-Citrulline. Carbamoyl phosphate + L-Ornithine <=> Orthophosphate + L-Citrulline (R01398, EC 2.1.3.3). Catalysed by ornithine carbamoyltransferase: argF (I8T81_07810).
Step 2: L-Citrulline + L-Aspartate <=> N-(L-Arginino)succinate. ATP + L-Citrulline + L-Aspartate <=> AMP + Diphosphate + N-(L-Arginino)succinate (R01954, EC 6.3.4.5). Catalysed by argininosuccinate synthase: argG (I8T81_13650).
Step 3: N-(L-Arginino)succinate <=> L-Arginine + Fumarate. N-(L-Arginino)succinate <=> Fumarate + L-Arginine (R01086, EC 4.3.2.1). Catalysed by argininosuccinate lyase: argH (I8T81_17440).

Cysteine biosynthesis, serine => cysteine (module M00021, complete in this genome)
Step 1: L-Serine <=> O-Acetyl-L-serine. L-Serine + Acetyl-CoA <=> O-Acetyl-L-serine + CoA (R00586, EC 2.3.1.30). Catalysed by serine O-acetyltransferase: cysE (I8T81_11270), I8T81_11495.
Step 2: O-Acetyl-L-serine + Hydrogen sulfide <=> L-Cysteine. O-Acetyl-L-serine + Hydrogen sulfide <=> L-Cysteine + Acetate (R00897, EC 2.5.1.47). Catalysed by cysteine synthase: cysK (I8T81_17805).

Glutathione biosynthesis, glutamate => glutathione (module M00118, complete in this genome)
Step 1: L-Glutamate <=> gamma-L-Glutamyl-L-cysteine. ATP + L-Glutamate + L-Cysteine <=> ADP + Orthophosphate + gamma-L-Glutamyl-L-cysteine (R00894, EC 6.3.2.2). Catalysed by glutamate---cysteine ligase: I8T81_00575.
Step 2: gamma-L-Glutamyl-L-cysteine <=> Glutathione. ATP + gamma-L-Glutamyl-L-cysteine + Glycine <=> ADP + Orthophosphate + Glutathione (R00497, EC 6.3.2.3). Catalysed by glutathione synthase: gshB (I8T81_00830).

Benzene degradation, benzene => catechol (module M00548, complete in this genome)
Step 1: Benzene <=> Phenol. Benzene + Oxygen + NADH + H+ <=> Phenol + NAD+ + H2O (R10042, EC 1.14.13.244). Catalysed by phenol/toluene 2-monooxygenase (NADH) P3/A3: I8T81_12970; phenol/toluene 2-monooxygenase (NADH) P1/A1: I8T81_12960; phenol/toluene 2-monooxygenase (NADH) P2/A2: I8T81_12965; phenol/toluene 2-monooxygenase (NADH) P4/A4: I8T81_12975; phenol/toluene 2-monooxygenase (NADH) P5/A5: I8T81_12980; phenol/toluene 2-monooxygenase (NADH) P0/A0: I8T81_12955.
